# Cardiolipin Biosynthesis CL(15:0/18:2(9Z,12Z)/20:0/20:4(5Z,8Z,11Z,14Z)) (SMP0098121, PW099144)

Organism: Drosophila melanogaster
Category: Metabolite Pathway / Metabolic

## Description
Cardiolipin (CL) is an important component of the inner mitochondrial membrane where it constitutes about 20% of the total lipid composition. It is essential for the optimal function of numerous enzymes that are involved in mitochondrial energy metabolism (Wikipedia). Cardiolipin biosynthesis occurs mainly in the mitochondria, but there also exists an alternative synthesis route for CDP-diacylglycerol that takes place in the endoplasmic reticulum. This second route may supplement this pathway. All membrane-localized enzymes are coloured dark green in the image. First, dihydroxyacetone phosphate (or glycerone phosphate) from glycolysis is used by the cytosolic enzyme glycerol-3-phosphate dehydrogenase [NAD(+)] to synthesize sn-glycerol 3-phosphate. Second, the mitochondrial outer membrane enzyme glycerol-3-phosphate acyltransferase esterifies an acyl-group to the sn-1 position of sn-glycerol 3-phosphate to form 1-acyl-sn-glycerol 3-phosphate (lysophosphatidic acid or LPA). Third, the enzyme 1-acyl-sn-glycerol-3-phosphate acyltransferase converts LPA into phosphatidic acid (PA or 1,2-diacyl-sn-glycerol 3-phosphate) by esterifying an acyl-group to the sn-2 position of the glycerol backbone. PA is then transferred to the inner mitochondrial membrane to continue cardiolipin synthesis. Fourth, magnesium-dependent phosphatidate cytidylyltransferase catalyzes the conversion of PA into CDP-diacylglycerol. Fifth, CDP-diacylglycerol--glycerol-3-phosphate 3-phosphatidyltransferase synthesizes phosphatidylglycerophosphate (PGP). Sixth, phosphatidylglycerophosphatase and protein-tyrosine phosphatase dephosphorylates PGP to form phosphatidylglycerol (PG). Last, cardiolipin synthase catalyzes the synthesis of cardiolipin by transferring a phosphatidyl group from a second CDP-diacylglycerol to PG. It requires a divalent metal cation cofactor.

## Proteins
Phosphatidate cytidylyltransferase (CdsA-RA, B6IDT4); BcDNA.GH07066 (mino, Q9Y137); 1-acyl-sn-glycerol-3-phosphate acyltransferase (Agpat1, Q9VYJ4); Glycerol-3-phosphate dehydrogenase [NAD(+)], cytoplasmic (Gpdh, Q9VML0); CDP-diacylglycerol--glycerol-3-phosphate 3-phosphatidyltransferase (PL D, Q9VE36); Phosphatidylglycerophosphatase and protein-tyrosine phosphatase 1 (PTPMT1, Q9VCI6); Probable cardiolipin synthase (CMP-forming) (CLS, Q9VBN4)

## Metabolites
CDP-DG(15:0/18:2(9Z,12Z)); CDP-DG(20:0/20:4(5Z,8Z,11Z,14Z)); CL(15:0/18:2(9Z,12Z)/20:0/20:4(5Z,8Z,11Z,14Z)); Coenzyme A; Cytidine monophosphate; Cytidine triphosphate; Dihydroxyacetone phosphate; Glycerol 3-phosphate; Hydrogen Ion; LPA(15:0/0:0); Linoleoyl-CoA; NAD; NADH; PA(15:0/18:2(9Z,12Z)); PG(15:0/18:2(9Z,12Z)); PGP(15:0/18:2(9Z,12Z)); Pentadecanoyl-CoA; Phosphate; Pyrophosphate; Water

## Steps
1. NADH + Dihydroxyacetone phosphate + Hydrogen Ion => NAD + Glycerol 3-phosphate; catalyst: Glycerol-3-phosphate dehydrogenase [NAD(+)], cytoplasmic (Gpdh)
2. Pentadecanoyl-CoA + Glycerol 3-phosphate => Coenzyme A + LPA(15:0/0:0); catalyst: BcDNA.GH07066 (mino)
3. Linoleoyl-CoA + LPA(15:0/0:0) => Coenzyme A + PA(15:0/18:2(9Z,12Z)); catalyst: 1-acyl-sn-glycerol-3-phosphate acyltransferase (Agpat1)
4. Transport: PA(15:0/18:2(9Z,12Z)) [Mitochondrial Outer Membrane] => PA(15:0/18:2(9Z,12Z)) [Mitochondrial Inner Membrane]
5. PA(15:0/18:2(9Z,12Z)) + Cytidine triphosphate => CDP-DG(15:0/18:2(9Z,12Z)) + Pyrophosphate; catalyst: Phosphatidate cytidylyltransferase (CdsA-RA); EC 2.7.7.41
6. CDP-DG(15:0/18:2(9Z,12Z)) + Glycerol 3-phosphate => Cytidine monophosphate + PGP(15:0/18:2(9Z,12Z)); catalyst: CDP-diacylglycerol--glycerol-3-phosphate 3-phosphatidyltransferase (PL D); EC 2.7.8.5
7. Water + PGP(15:0/18:2(9Z,12Z)) => PG(15:0/18:2(9Z,12Z)) + Phosphate; catalyst: Phosphatidylglycerophosphatase and protein-tyrosine phosphatase 1 (PTPMT1)
8. PG(15:0/18:2(9Z,12Z)) + CDP-DG(20:0/20:4(5Z,8Z,11Z,14Z)) => Cytidine monophosphate + CL(15:0/18:2(9Z,12Z)/20:0/20:4(5Z,8Z,11Z,14Z)); catalyst: Probable cardiolipin synthase (CMP-forming) (CLS)

## Linked pathways
Glycolysis via Dihydroxyacetone phosphate

## References
PMID 21676256, PMID 22409430, PMID 21985965, PMID 10731132, PMID 12537568, PMID 12537572